Squalene and cholesterol synthesis in Staphylococcus intermedius
Subsystem of Staphylococcus_intermedius_ATCC_27335 (opencobra/cobratoolbox), a genome-scale metabolic model of Staphylococcus intermedius. It holds 6 reactions and 8 genes.

1. Hydroxymethylglutaryl CoA reductase (ir) (HMGCOARxi)
   2 proton + 2 Nicotinamide adenine dinucleotide - reduced + Hydroxymethylglutaryl-CoA => 2 Nicotinamide adenine dinucleotide + Coenzyme A + (R)-mevalonate  (cytosol)
   Genes: g.31991.CDS.223

2. mevalonate kinase (atp) cytosol (MEVK1c)
   ATP + (R)-mevalonate => proton + ADP + (R)-5-phosphonatomevalonate(3-)  (cytosol)
   Genes: g.31991.CDS.514 or g.31991.CDS.1577

3. phosphomevalonate kinase, cytosol (PMEVKc)
   ATP + (R)-5-phosphonatomevalonate(3-) => ADP + (R)-5-Diphosphomevalonate  (cytosol)
   Genes: g.31991.CDS.949

4. diphosphomevalonate decarboxylase, cytosol (DPMVDc)
   ATP + (R)-5-Diphosphomevalonate => ADP + hydrogenphosphate + carbon dioxide + Isopentenyl diphosphate  (cytosol)
   Genes: g.31991.CDS.848

5. isopentenyl-diphosphate D-isomerase (IPDDI), EC 5.3.3.2
   Isopentenyl diphosphate <=> Dimethylallyl diphosphate  (cytosol)
   Genes: g.31991.CDS.953 or g.31991.CDS.4

6. Hydroxymethylglutaryl CoA synthase (HMGCOAS), EC 2.3.3.10
   proton + Coenzyme A + Hydroxymethylglutaryl-CoA <=> Water + Acetoacetyl-CoA + Acetyl-CoA  (cytosol)
   Genes: g.31991.CDS.508

Genes: g.31991.CDS.848, g.31991.CDS.223, g.31991.CDS.508, g.31991.CDS.953, g.31991.CDS.4, g.31991.CDS.514, g.31991.CDS.1577, g.31991.CDS.949